ECO_iJO1366 (wbryant/incognito): Methionine Metabolism
Organism: Escherichia coli str. K-12 substr. MG1655
15 reactions and 15 genes.

- L-Homoserine + Succinyl-CoA -> CoA + O-Succinyl-L-homoserine in the cytoplasm. homoserine O-succinyltransferase (EC 2.3.1.46), encoded by metA [b4013].
- L-Cysteine + O-Succinyl-L-homoserine -> L-Cystathionine + H+ + Succinate in the cytoplasm. O-succinylhomoserine lyase (L-cysteine) (EC 4.2.99.9), encoded by metB [b3939].
- L-Cystathionine + H2O -> L-Homocysteine + Ammonium + Pyruvate in the cytoplasm. cystathionine b-lyase (EC 4.4.1.8), encoded by malY [b1622] or metC [b3008].
- S-Adenosyl-L-methionine + L-Homocysteine -> S-Adenosyl-L-homocysteine + H+ + L-Methionine in the cytoplasm. homocysteine S-methyltransferase (EC 2.1.1.10), encoded by mmuM [b0261].
- S-Adenosyl-L-homocysteine + H2O -> Adenine + S-Ribosyl-L-homocysteine in the cytoplasm. S-adenosylhomocysteine nucleosidase (EC 3.2.2.9), encoded by mtn [b0159].
- S-Ribosyl-L-homocysteine -> 4,5-dihydroxy-2,3-pentanedione + L-Homocysteine in the cytoplasm. S-ribosylhomocysteine cleavage enzyme (EC 4.4.1.21), encoded by luxS [b2687].
- 4,5-dihydroxy-2,3-pentanedione -> (2R,4S)-2-methyl-2,4-dihydroxydihydrofuran-3-one in the cytoplasm. 4,5-dihydroxy-2,3-pentanedione cyclization (spontaneous), spontaneous (no gene).
- H2O + (2R,4S)-2-methyl-2,4-dihydroxydihydrofuran-3-one -> (2R,4S)-2-methyl-2,3,3,4-tetrahydroxytetrahydrofuran in the cytoplasm. (2R,4S)-2-methyl-2,3,3,4-tetrahydroxytetrahydrofuran synthesis (spontaneous), spontaneous (no gene).
- L-Homocysteine + S-Methyl-L-methionine -> H+ + 2 L-Methionine in the cytoplasm. Homocysteine Methyltransferase (EC 2.1.1.10), encoded by mmuM [b0261].
- ATP + H2O + L-Methionine -> S-Adenosyl-L-methionine + Phosphate + Diphosphate in the cytoplasm. methionine adenosyltransferase (EC 2.5.1.6), encoded by metK [b2942].
- Hydrogen peroxide + L-Methionine -> H2O + L-Methionine Sulfoxide in the cytoplasm. methionine oxidation (spontaneous), spontaneous (no gene).
- L-Methionine Sulfoxide + Reduced thioredoxin -> H2O + L-Methionine + Oxidized thioredoxin in the cytoplasm. L-methionine-S-oxide reductase (EC 1.8.4.5), encoded by (msrA [b4219] and trxC [b2582]) or (msrA [b4219] and trxA [b3781]) or (bisC [b3551] and trxC [b2582]) or (bisC [b3551] and trxA [b3781]).
- Hydrogen peroxide + L-Methionine -> H2O + L-methionine-R-sulfoxide in the cytoplasm. methionine oxidation 2 (spontaneous), spontaneous (no gene).
- L-methionine-R-sulfoxide + Reduced thioredoxin -> H2O + L-Methionine + Oxidized thioredoxin in the cytoplasm. L-methionine-R-sulfoxide reductase (EC 1.8.4.14), encoded by (msrB [b1778] and trxC [b2582]) or (msrB [b1778] and trxA [b3781]).
- 5-Methyltetrahydrofolate + L-Homocysteine -> H+ + L-Methionine + 5,6,7,8-Tetrahydrofolate in the cytoplasm. methionine synthase (EC 2.1.1.13), encoded by metH [b4019] or metE [b3829].

Genes: mtn, malY, metC, mmuM, metA, metK, metH, metE, msrA, trxC, trxA, bisC, msrB, luxS, metB